Reactions with no subsystem in Ligilactobacillus ruminis (part 2 of 3)
Subsystem of Lactobacillus ruminis strain PEL66 (Tjmoutinho/Lactobacillus), a genome-scale metabolic model of Ligilactobacillus ruminis. It holds 349 reactions and 194 genes.

- ATP + Guanidinoethyl methyl phosphate ⇌ ADP + H+ + N'-Phosphoguanidinoethyl methyl phosphate in the cytosol. ATP:guanidinoethyyl-methyl-phosphate phosphotransferase (EC 2.7.3.7), encoded by 1623_._16_._peg_._692.
- ATP + H+ + ribose-5-phosphate ⇌ ADP + Ribose 1,5-bisphosphate in the cytosol. ATP:D-ribose-5-phosphate 1-phosphotransferase (EC 2.7.1.18), encoded by 1623_._16_._peg_._1815.
- H2O + 1-Acyl-sn-glycero-3-phosphoethanolamine hexadec-9-enoyl ⇌ H+ + Glycerophosphoethanolamine + hexadecenoate in the cytosol. Lysophospholipase L1 (2-acylglycerophosphoethanolamine, n-C16:1) (periplasm) (EC 3.1.1.5), encoded by 1623_._16_._peg_._281.
- H2O + 2-Acyl-sn-glycero-3-phosphoethanolamine dodecanoyl ⇌ H+ + Glycerophosphoethanolamine + ddca in the cytosol. Lysophospholipase L2 (2-acylglycerophosphoethanolamine, n-C12:0) (EC 3.1.1.5), encoded by 1623_._16_._peg_._281.
- H2O + L-2-Lysophosphatidylethanolamine ⇌ H+ + Glycerophosphoethanolamine + octadecenoate in the cytosol. Lysophospholipase L1 (2-acylglycerophosphoethanolamine, n-C18:1) (periplasm) (EC 3.1.1.5), encoded by 1623_._16_._peg_._281.
- H2O + 2-Acyl-sn-glycero-3-phosphoethanolamine (n-C16:0) ⇌ H+ + Palmitate + Glycerophosphoethanolamine in the cytosol. Lysophospholipase L2 (2-acylglycerophosphoethanolamine, n-C16:0) (EC 3.1.1.5), encoded by 1623_._16_._peg_._281.
- H2O + 1-hexadecanoyl-sn-glycerol 3-phosphate ⇌ 2 H+ + Glycerol-3-phosphate + Palmitate in the cytosol. Lysophospholipase L1 (2-acylglycerophosphotidate, n-C16:0) (periplasm) (EC 3.1.1.5), encoded by 1623_._16_._peg_._281.
- Glycerol-3-phosphate + CDP-1,2-diisopentadecanoylglycerol ⇌ CMP + Diisopentadecanoylphosphatidylglycerophosphate in the cytosol. isopentadecanoyl-CDPdiacylglycerol:sn-glycerol-3-phosphate 3-phosphatidyltransferase (EC 2.7.8.5), encoded by 1623_._16_._peg_._1998.
- H2O + Diisopentadecanoylphosphatidylglycerophosphate → Phosphate + H+ + Diisopentadecanoylphosphatidylglycerol in the cytosol. isopentadecanoyl-Phosphatidylglycerophosphate phosphohydrolase (EC 3.1.3.27), encoded by 1623_._16_._peg_._612.
- H2O + 2-dodecanoyl-sn-glycerol 3-phosphate ⇌ 2 H+ + Glycerol-3-phosphate + ddca in the cytosol. Lysophospholipase L2 (2-acylglycerophosphotidate, n-C12:0) (EC 3.1.1.5), encoded by 1623_._16_._peg_._281.
- H2O + 1-dodecanoyl-sn-glycerol 3-phosphate ⇌ H+ + Glycerol-3-phosphate + ddca in the cytosol. Lysophospholipase L1 (2-acylglycerophosphotidate, n-C12:0) (periplasm) (EC 3.1.1.5), encoded by 1623_._16_._peg_._281.
- H2O + 2-octadec-11-enoyl-sn-glycerol 3-phosphate ⇌ 2 H+ + Glycerol-3-phosphate + octadecenoate in the cytosol. Lysophospholipase L2 (2-acylglycerophosphotidate, n-C18:1) (EC 3.1.1.5), encoded by 1623_._16_._peg_._281.
- H2O + 1-octadec-11-enoyl-sn-glycerol 3-phosphate ⇌ 2 H+ + Glycerol-3-phosphate + octadecenoate in the cytosol. Lysophospholipase L1 (2-acylglycerophosphotidate, n-C18:1) (periplasm) (EC 3.1.1.5), encoded by 1623_._16_._peg_._281.
- Glycerol-3-phosphate + CDP-1,2-dianteisopentadecanoylglycerol ⇌ CMP + Dianteisopentadecanoylphosphatidylglycerophosphate in the cytosol. anteisopentadecanoyl-CDPdiacylglycerol:sn-glycerol-3-phosphate 3-phosphatidyltransferase (EC 2.7.8.5), encoded by 1623_._16_._peg_._1998.
- H2O + Dianteisopentadecanoylphosphatidylglycerophosphate → Phosphate + H+ + Dianteisopentadecanoylphosphatidylglycerol in the cytosol. anteisopentadecanoyl-Phosphatidylglycerophosphate phosphohydrolase (EC 3.1.3.27), encoded by 1623_._16_._peg_._612.
- Glycerol-3-phosphate + CDP-1,2-dihexadecanoylglycerol ⇌ CMP + Phosphatidylglycerophosphate dihexadecanoyl in the cytosol. Phosphatidylglycerol synthase (n-C16:0) (EC 2.7.8.5), encoded by 1623_._16_._peg_._1998.
- H2O + Phosphatidylglycerophosphate dihexadecanoyl → Phosphate + H+ + Phosphatidylglycerol dihexadecanoyl in the cytosol. phosphatidylglycerol phosphate phosphatase (n-C16:0) (EC 3.1.3.27), encoded by 1623_._16_._peg_._612.
- Glycerol-3-phosphate + CDP-1,2-dioctadec-11-enoylglycerol ⇌ CMP + Phosphatidylglycerophosphate dioctadec-11-enoyl in the cytosol. Phosphatidylglycerol synthase (n-C18:1) (EC 2.7.8.5), encoded by 1623_._16_._peg_._1998.
- H2O + Phosphatidylglycerophosphate dioctadec-11-enoyl → Phosphate + H+ + Phosphatidylglycerol dioctadec-11-enoyl in the cytosol. phosphatidylglycerol phosphate phosphatase (n-C18:1) (EC 3.1.3.27), encoded by 1623_._16_._peg_._612.
- H2O + 2-octadecanoyl-sn-glycerol 3-phosphate ⇌ 2 H+ + Glycerol-3-phosphate + ocdca in the cytosol. Lysophospholipase L2 (2-acylglycerophosphotidate, n-C18:0) (EC 3.1.1.5), encoded by 1623_._16_._peg_._281.
- H2O + 1-octadecanoyl-sn-glycerol 3-phosphate ⇌ H+ + Glycerol-3-phosphate + ocdca in the cytosol. Lysophospholipase L1 (2-acylglycerophosphotidate, n-C18:0) (periplasm) (EC 3.1.1.5), encoded by 1623_._16_._peg_._281.
- Glycerol-3-phosphate + CDP-1,2-diisohexadecanoylglycerol ⇌ CMP + Diisohexadecanoylphosphatidylglycerophosphate in the cytosol. isohexadecanoyl-CDPdiacylglycerol:sn-glycerol-3-phosphate 3-phosphatidyltransferase (EC 2.7.8.5), encoded by 1623_._16_._peg_._1998.
- H2O + Diisohexadecanoylphosphatidylglycerophosphate → Phosphate + H+ + Diisohexadecanoylphosphatidylglycerol in the cytosol. isohexadecanoyl-Phosphatidylglycerophosphate phosphohydrolase (EC 3.1.3.27), encoded by 1623_._16_._peg_._612.
- H2O + 2-hexadec-9-enoyl-sn-glycerol 3-phosphate ⇌ 2 H+ + Glycerol-3-phosphate + hexadecenoate in the cytosol. Lysophospholipase L2 (2-acylglycerophosphotidate, n-C16:1) (EC 3.1.1.5), encoded by 1623_._16_._peg_._281.
- Glycerol-3-phosphate + CDP-1,2-dioctadecanoylglycerol ⇌ CMP + Phosphatidylglycerophosphate dioctadecanoyl in the cytosol. Phosphatidylglycerol synthase (n-C18:0) (EC 2.7.8.5), encoded by 1623_._16_._peg_._1998.
- H2O + Phosphatidylglycerophosphate dioctadecanoyl → Phosphate + H+ + Phosphatidylglycerol dioctadecanoyl in the cytosol. phosphatidylglycerol phosphate phosphatase (n-C18:0) (EC 3.1.3.27), encoded by 1623_._16_._peg_._612.
- 2 Phosphatidylglycerol dioctadecanoyl → Glycerol + Stearoylcardiolipin (B. subtilis) in the cytosol. stearoyl-cardiolipin synthase, no gene assigned.
- H2O + 2-hexadecanoyl-sn-glycerol 3-phosphate ⇌ 2 H+ + Glycerol-3-phosphate + Palmitate in the cytosol. Lysophospholipase L2 (2-acylglycerophosphotidate, n-C16:0) (EC 3.1.1.5), encoded by 1623_._16_._peg_._281.
- Glycerol-3-phosphate + CDP-1,2-ditetradec-7-enoylglycerol ⇌ CMP + Phosphatidylglycerophosphate ditetradec-7-enoyl in the cytosol. Phosphatidylglycerol synthase (n-C14:1) (EC 2.7.8.5), encoded by 1623_._16_._peg_._1998.
- H2O + Phosphatidylglycerophosphate ditetradec-7-enoyl → Phosphate + H+ + Phosphatidylglycerol ditetradec-7-enoyl in the cytosol. phosphatidylglycerol phosphate phosphatase (n-C14:1) (EC 3.1.3.27), encoded by 1623_._16_._peg_._612.
- H2O + 2-tetradecanoyl-sn-glycerol 3-phosphate ⇌ 2 H+ + Glycerol-3-phosphate + Myristic acid in the cytosol. Lysophospholipase L2 (2-acylglycerophosphotidate, n-C14:0) (EC 3.1.1.5), encoded by 1623_._16_._peg_._281.
- Glycerol-3-phosphate + CDP-1,2-ditetradecanoylglycerol ⇌ CMP + Phosphatidylglycerophosphate ditetradecanoyl in the cytosol. Phosphatidylglycerol synthase (n-C14:0) (EC 2.7.8.5), encoded by 1623_._16_._peg_._1998.
- H2O + Phosphatidylglycerophosphate ditetradecanoyl → Phosphate + H+ + Phosphatidylglycerol ditetradecanoyl in the cytosol. phosphatidylglycerol phosphate phosphatase (n-C14:0) (EC 3.1.3.27), encoded by 1623_._16_._peg_._612.
- H2O + 1-hexadec-9-enoyl-sn-glycerol 3-phosphate ⇌ 2 H+ + Glycerol-3-phosphate + hexadecenoate in the cytosol. Lysophospholipase L1 (2-acylglycerophosphotidate, n-C16:1) (periplasm) (EC 3.1.1.5), encoded by 1623_._16_._peg_._281.
- Glycerol-3-phosphate + CDP-1,2-diisotetradecanoylglycerol ⇌ CMP + Diisotetradecanoylphosphatidylglycerophosphate in the cytosol. isotetradecanoyl-CDPdiacylglycerol:sn-glycerol-3-phosphate 3-phosphatidyltransferase (EC 2.7.8.5), encoded by 1623_._16_._peg_._1998.
- H2O + Diisotetradecanoylphosphatidylglycerophosphate → Phosphate + H+ + Diisotetradecanoylphosphatidylglycerol in the cytosol. isotetradecanoyl-Phosphatidylglycerophosphate phosphohydrolase (EC 3.1.3.27), encoded by 1623_._16_._peg_._612.
- H2O + 1-tetradecanoyl-sn-glycerol 3-phosphate ⇌ H+ + Glycerol-3-phosphate + Myristic acid in the cytosol. Lysophospholipase L1 (2-acylglycerophosphotidate, n-C14:0) (periplasm) (EC 3.1.1.5), encoded by 1623_._16_._peg_._281.
- Glycerol-3-phosphate + CDP-1,2-didodecanoylglycerol ⇌ CMP + Phosphatidylglycerophosphate didodecanoyl in the cytosol. Phosphatidylglycerol synthase (n-C12:0) (EC 2.7.8.5), encoded by 1623_._16_._peg_._1998.
- H2O + Phosphatidylglycerophosphate didodecanoyl → Phosphate + H+ + Phosphatidylglycerol didodecanoyl in the cytosol. phosphatidylglycerol phosphate phosphatase (n-C14:0) (EC 3.1.3.27), encoded by 1623_._16_._peg_._612.
- Glycerol-3-phosphate + CDP-1,2-dihexadec-9-enoylglycerol ⇌ CMP + Phosphatidylglycerophosphate dihexadec-9-enoyl in the cytosol. Phosphatidylglycerol synthase (n-C16:1) (EC 2.7.8.5), encoded by 1623_._16_._peg_._1998.
- H2O + Phosphatidylglycerophosphate dihexadec-9-enoyl → Phosphate + H+ + Phosphatidylglycerol dihexadec-9-enoyl in the cytosol. phosphatidylglycerol phosphate phosphatase (n-C16:1) (EC 3.1.3.27), encoded by 1623_._16_._peg_._612.
- H2O + 2-Acyl-sn-glycero-3-phosphoethanolamine tetradecanoyl ⇌ H+ + Glycerophosphoethanolamine + Myristic acid in the cytosol. Lysophospholipase L2 (2-acylglycerophosphoethanolamine, n-C14:0) (EC 3.1.1.5), encoded by 1623_._16_._peg_._281.
- H2O + 2-Acyl-sn-glycero-3-phosphoethanolamine octadec-11-enoyl ⇌ H+ + Glycerophosphoethanolamine + octadecenoate in the cytosol. Lysophospholipase L2 (2-acylglycerophosphoethanolamine, n-C18:1) (EC 3.1.1.5), encoded by 1623_._16_._peg_._281.
- H2O + 2-Acyl-sn-glycero-3-phosphoethanolamine (n-C18:0) ⇌ H+ + Glycerophosphoethanolamine + ocdca in the cytosol. Lysophospholipase L2 (2-acylglycerophosphoethanolamine, n-C18:0) (EC 3.1.1.5), encoded by 1623_._16_._peg_._281.
- H2O + 1-Acyl-sn-glycero-3-phosphoethanolamine tetradecanoyl ⇌ H+ + Glycerophosphoethanolamine + Myristic acid in the cytosol. Lysophospholipase L1 (2-acylglycerophosphoethanolamine, n-C14:0) (periplasm) (EC 3.1.1.5), encoded by 1623_._16_._peg_._281.
- H2O + 1-Acyl-sn-glycero-3-phosphoethanolamine dodecanoyl ⇌ H+ + Glycerophosphoethanolamine + ddca in the cytosol. Lysophospholipase L1 (2-acylglycerophosphoethanolamine, n-C12:0) (periplasm) (EC 3.1.1.5), encoded by 1623_._16_._peg_._281.
- H2O + 1-Acyl-sn-glycero-3-phosphoethanolamine hexadecanoyl ⇌ H+ + Palmitate + Glycerophosphoethanolamine in the cytosol. Lysophospholipase L1 (2-acylglycerophosphoethanolamine, n-C16:0) (periplasm) (EC 3.1.1.5), encoded by 1623_._16_._peg_._281.
- H2O + 1-Acyl-sn-glycero-3-phosphoglycerol hexadecanoyl ⇌ H+ + Palmitate + Glycerophosphoglycerol in the cytosol. Lysophospholipase L1 (2-acylglycerophosphoglycerol, n-C16:0) (periplasm) (EC 3.1.1.5), encoded by 1623_._16_._peg_._281.
- H2O + 2-Acyl-sn-glycero-3-phosphoglycerol hexadecanoyl ⇌ H+ + Palmitate + Glycerophosphoglycerol in the cytosol. Lysophospholipase L2 (2-acylglycerophosphoglycerol, n-C16:0) (EC 3.1.1.5), encoded by 1623_._16_._peg_._281.
- H2O + Glycerophosphoglycerol → H+ + Glycerol-3-phosphate + Glycerol in the cytosol. Glycerophosphodiester phosphodiesterase (Glycerophosphoglycerol) (EC 3.1.4.46), encoded by 1623_._16_._peg_._1049 or 1623_._16_._peg_._695.
- H2O + 1-Acyl-sn-glycero-3-phosphoglycerol hexadec-9-enoyl ⇌ H+ + Glycerophosphoglycerol + hexadecenoate in the cytosol. Lysophospholipase L1 (2-acylglycerophosphoglycerol, n-C16:1) (periplasm) (EC 3.1.1.5), encoded by 1623_._16_._peg_._281.
- H2O + 2-Acyl-sn-glycero-3-phosphoglycerol dodecanoyl ⇌ H+ + ddca + Glycerophosphoglycerol in the cytosol. Lysophospholipase L2 (2-acylglycerophosphoglycerol, n-C12:0) (EC 3.1.1.5), encoded by 1623_._16_._peg_._281.
- H2O + 1-Acyl-sn-glycero-3-phosphoglycerol dodecanoyl ⇌ H+ + ddca + Glycerophosphoglycerol in the cytosol. Lysophospholipase L1 (2-acylglycerophosphoglycerol, n-C12:0) (periplasm) (EC 3.1.1.5), encoded by 1623_._16_._peg_._281.
- H2O + 1-Acyl-sn-glycero-3-phosphoglycerol octadecanoyl ⇌ H+ + ocdca + Glycerophosphoglycerol in the cytosol. Lysophospholipase L1 (2-acylglycerophosphoglycerol, n-C18:0) (periplasm) (EC 3.1.1.5), encoded by 1623_._16_._peg_._281.
- H2O + 2-Acyl-sn-glycero-3-phosphoglycerol octadecanoyl ⇌ H+ + ocdca + Glycerophosphoglycerol in the cytosol. Lysophospholipase L2 (2-acylglycerophosphoglycerol, n-C18:0) (EC 3.1.1.5), encoded by 1623_._16_._peg_._281.
- 2 H+ + ocdca + 1-octadecanoyl-sn-glycerol 3-phosphate → H2O + 1,2-dioctadecanoyl-sn-glycerol 3-phosphate in the cytosol. Phospholipase A2 (phosphatidate, n-C18:0) (periplasm) (EC 3.1.1.4), no gene assigned.
- CTP + 1,2-dioctadecanoyl-sn-glycerol 3-phosphate ⇌ PPi + H+ + CDP-1,2-dioctadecanoylglycerol in the cytosol. CDP-diacylglycerol synthetase (n-C18:0) (EC 2.7.7.41), encoded by 1623_._16_._peg_._1186.
- L-Serine + CDP-1,2-dioctadecanoylglycerol → CMP + 2 H+ + phosphatidylserine dioctadecanoyl in the cytosol. Phosphatidylserine syntase (n-C18:0) (EC 2.7.8.8), encoded by 1623_._16_._peg_._2013.
- 2 H+ + phosphatidylserine dioctadecanoyl ⇌ CO2 + phosphatidylethanolamine dioctadecanoyl in the cytosol. Phosphatidylserine decarboxylase (n-C18:0) (EC 4.1.1.65), encoded by 1623_._16_._peg_._2012.
- ATP + 1,2-Diacyl-sn-glycerol dioctadecanoyl ⇌ ADP + 1,2-dioctadecanoyl-sn-glycerol 3-phosphate in the cytosol. diacylglycerol kinase (n-C18:0) (EC 2.7.1.107), encoded by 1623_._16_._peg_._881.
- H2O + 1-Acyl-sn-glycero-3-phosphoglycerol tetradec-7-enoyl ⇌ H+ + Glycerophosphoglycerol + tetradecenoate in the cytosol. Lysophospholipase L1 (2-acylglycerophosphoglycerol, n-C14:1) (periplasm) (EC 3.1.1.5), encoded by 1623_._16_._peg_._281.
- H2O + 2-Acyl-sn-glycero-3-phosphoglycerol tetradecanoyl ⇌ H+ + Glycerophosphoglycerol + Myristic acid in the cytosol. Lysophospholipase L2 (2-acylglycerophosphoglycerol, n-C14:0) (EC 3.1.1.5), encoded by 1623_._16_._peg_._281.
- H2O + 2-Acyl-sn-glycero-3-phosphoglycerol octadec-11-enoyl ⇌ H+ + Glycerophosphoglycerol + octadecenoate in the cytosol. Lysophospholipase L2 (2-acylglycerophosphoglycerol, n-C18:1) (EC 3.1.1.5), encoded by 1623_._16_._peg_._281.
- H2O + 1-Acyl-sn-glycero-3-phosphoglycerol tetradecanoyl ⇌ H+ + Glycerophosphoglycerol + Myristic acid in the cytosol. Lysophospholipase L1 (2-acylglycerophosphoglycerol, n-C14:0) (periplasm) (EC 3.1.1.5), encoded by 1623_._16_._peg_._281.
- H2O + 1-Acyl-sn-glycero-3-phosphoglycerol octadec-11-enoyl ⇌ H+ + Glycerophosphoglycerol + octadecenoate in the cytosol. Lysophospholipase L1 (2-acylglycerophosphoglycerol, n-C18:1) (periplasm) (EC 3.1.1.5), encoded by 1623_._16_._peg_._281.
- H2O + 2-Acyl-sn-glycero-3-phosphoglycerol hexadec-9-enoyl ⇌ H+ + Glycerophosphoglycerol + hexadecenoate in the cytosol. Lysophospholipase L2 (2-acylglycerophosphoglycerol, n-C16:1) (EC 3.1.1.5), encoded by 1623_._16_._peg_._281.
- H2O + 2-Acyl-sn-glycero-3-phosphoethanolamine hexadec-9-enoyl ⇌ H+ + Glycerophosphoethanolamine + hexadecenoate in the cytosol. Lysophospholipase L2 (2-acylglycerophosphoethanolamine, n-C16:1) (EC 3.1.1.5), encoded by 1623_._16_._peg_._281.
- H2O + 1-Acyl-sn-glycero-3-phosphoethanolamine tetradec-7-enoyl ⇌ H+ + Glycerophosphoethanolamine + tetradecenoate in the cytosol. Lysophospholipase L1 (2-acylglycerophosphoethanolamine, n-C14:1) (periplasm) (EC 3.1.1.5), encoded by 1623_._16_._peg_._281.
- CMP-N-acetylneuraminate + GT1a ⇌ CMP + H+ + GQ1 in the cytosol. rxn03463 (EC 2.4.99.8), encoded by 1623_._16_._peg_._984.
- Neu5Ac + GT1b ⇌ H2O + GQ1 in the cytosol. Acylneuraminyl hydrolase (EC 3.2.1.18), encoded by 1623_._16_._peg_._961.
- ATP + Nucleoside phosphate ⇌ ADP + NDP in the cytosol. ATP:nucleoside-phosphate phosphotransferase (EC 2.7.4.4), encoded by 1623_._16_._peg_._804.
- 24 ATP + 24 D-Alanine + Myristoyllipoteichoic acid (n=24), linked, unsubstituted → 24 PPi + 24 AMP + 50 H+ + Myristoyllipoteichoic acid (n=24), linked, D-alanine substituted in the cytosol. myristoyl-lipoteichoic acid synthesis (n=24), unlinked, D-alanine substituted, encoded by 1623_._16_._peg_._1780.
- ATP + 1,2-Diacyl-sn-glycerol ditetradec-7-enoyl ⇌ ADP + 1,2-ditetradec-7-enoyl-sn-glycerol 3-phosphate in the cytosol. diacylglycerol kinase (n-C14:1) (EC 2.7.1.107), encoded by 1623_._16_._peg_._881.
- CTP + 1,2-ditetradec-7-enoyl-sn-glycerol 3-phosphate ⇌ PPi + H+ + CDP-1,2-ditetradec-7-enoylglycerol in the cytosol. CDP-diacylglycerol synthetase (n-C14:1) (EC 2.7.7.41), encoded by 1623_._16_._peg_._1186.
- L-Serine + CDP-1,2-ditetradec-7-enoylglycerol → CMP + 2 H+ + phosphatidylserine ditetradec-7-enoyl in the cytosol. Phosphatidylserine syntase (n-C14:1) (EC 2.7.8.8), encoded by 1623_._16_._peg_._2013.
- 2 H+ + phosphatidylserine ditetradec-7-enoyl ⇌ CO2 + phosphatidylethanolamine ditetradec-7-enoyl in the cytosol. Phosphatidylserine decarboxylase (n-C14:1) (EC 4.1.1.65), encoded by 1623_._16_._peg_._2012.
- H2S2O3 + O-Acetyl-L-serine + trdrd → Acetate + H+ + Sulfite + L-Cysteine + trdox in the cytosol. O3-acetyl-L-serine:thiosulfate 2-amino-2-carboxyethyltransferase (reducing, L-cysteine-forming) (EC 2.5.1.47, 2.5.1.49), encoded by 1623_._16_._peg_._432.
- NAD + (R)-Mandelate ⇌ NADH + H+ + Benzoylformate in the cytosol. rxn02687 (EC 1.1.1.379, 1.2.1.-), encoded by 1623_._16_._peg_._1426.
- ATP + Volemulose ⇌ ADP + Sedoheptulose 1-phosphate in the cytosol. ATP:sedoheptulose 1-phosphotransferase (EC 2.7.1.3), encoded by 1623_._16_._peg_._78.
- NADH + 2 H+ + Riboflavin ⇌ NAD + Reduced riboflavin in the cytosol. reduced-riboflavin:NAD+ oxidoreductase (EC 1.5.1.30, 1.5.1.41), encoded by 1623_._16_._peg_._987.
- NAD + TTP ⇌ NADP + H+ + dTDP in the cytosol. NAD kinase (dTTP) (EC 2.7.1.23), encoded by 1623_._16_._peg_._1982.
- H2O + gly-pro-L → Glycine + L-Proline in the cytosol. methionyl aminopeptidase, encoded by 1623_._16_._peg_._212 or 1623_._16_._peg_._991.
- L-Lactate + Ubiquinone-8 → Pyruvate + Ubiquinol-8 in the cytosol. lactate oxidation (EC 1.1.2.3), encoded by 1623_._16_._peg_._1106 or 1623_._16_._peg_._271.
- ATP + 1,2-Diisopentadecanoyl-sn-glycerol ⇌ ADP + 1,2-diisopentadecanoyl-sn-glycerol 3-phosphate in the cytosol. isopentadecanoyl-Diacylglycerol kinase (EC 2.7.1.107), encoded by 1623_._16_._peg_._881.
- CTP + 1,2-diisopentadecanoyl-sn-glycerol 3-phosphate ⇌ PPi + H+ + CDP-1,2-diisopentadecanoylglycerol in the cytosol. isopentadecanoyl-phosphatidate cytidylyltransferase (EC 2.7.7.41), encoded by 1623_._16_._peg_._1186.
- L-Serine + CDP-1,2-diisopentadecanoylglycerol → CMP + 2 H+ + Diisopentadecanoylphosphatidylserine in the cytosol. isopentadecanoyl-CDPdiacylglycerol-serine O-phosphatidyltransferase (EC 2.7.8.8), encoded by 1623_._16_._peg_._2013.
- 2 H+ + Diisopentadecanoylphosphatidylserine ⇌ CO2 + Diisopentadecanoylphosphatidylethanolamine in the cytosol. isopentadecanoyl-phosphatidylserine decarboxylase (EC 4.1.1.65), encoded by 1623_._16_._peg_._2012.
- H2O + H+ + Biuret ⇌ CO2 + NH3 + Urea in the cytosol. Biuret amidohydrolase (EC 3.5.1.84), encoded by 1623_._16_._peg_._1062 or 1623_._16_._peg_._757.
- D-Ribose ⇌ D-Ribulose in the cytosol. D-ribose aldose-ketose-isomerase (EC 5.3.1.20), encoded by 1623_._16_._peg_._2007.
- ATP + 1,2-Diacyl-sn-glycerol dioctadec-11-enoyl ⇌ ADP + 1,2-dioctadec-11-enoyl-sn-glycerol 3-phosphate in the cytosol. diacylglycerol kinase (n-C18:1) (EC 2.7.1.107), encoded by 1623_._16_._peg_._881.
- CTP + 1,2-dioctadec-11-enoyl-sn-glycerol 3-phosphate ⇌ PPi + H+ + CDP-1,2-dioctadec-11-enoylglycerol in the cytosol. CDP-diacylglycerol synthetase (n-C18:1) (EC 2.7.7.41), encoded by 1623_._16_._peg_._1186.
- L-Serine + CDP-1,2-dioctadec-11-enoylglycerol → CMP + 2 H+ + phosphatidylserine dioctadec-11-enoyl in the cytosol. Phosphatidylserine syntase (n-C18:1) (EC 2.7.8.8), encoded by 1623_._16_._peg_._2013.
- 2 H+ + phosphatidylserine dioctadec-11-enoyl ⇌ CO2 + phosphatidylethanolamine dioctadec-11-enoyl in the cytosol. Phosphatidylserine decarboxylase (n-C18:1) (EC 4.1.1.65), encoded by 1623_._16_._peg_._2012.
- ATP + 1,2-Diacyl-sn-glycerol dihexadecanoyl ⇌ ADP + 1,2-dihexadecanoyl-sn-glycerol 3-phosphate in the cytosol. diacylglycerol kinase (n-C16:0) (EC 2.7.1.107), encoded by 1623_._16_._peg_._881.
- CTP + 1,2-dihexadecanoyl-sn-glycerol 3-phosphate ⇌ PPi + H+ + CDP-1,2-dihexadecanoylglycerol in the cytosol. CDP-diacylglycerol synthetase (n-C16:0) (EC 2.7.7.41), encoded by 1623_._16_._peg_._1186.
- L-Serine + CDP-1,2-dihexadecanoylglycerol → CMP + 2 H+ + phosphatidylserine dihexadecanoyl in the cytosol. Phosphatidylserine syntase (n-C16:0) (EC 2.7.8.8), encoded by 1623_._16_._peg_._2013.
- 2 H+ + phosphatidylserine dihexadecanoyl ⇌ CO2 + phosphatidylethanolamine dihexadecanoyl in the cytosol. Phosphatidylserine decarboxylase (n-C16:0) (EC 4.1.1.65), encoded by 1623_._16_._peg_._2012.
- 24 ATP + 24 D-Alanine + Isopentadecanoyllipoteichoic acid (n=24), linked, unsubstituted → 24 PPi + 24 AMP + 48 H+ + Isopentadecanoyllipoteichoic acid (n=24), linked, D-alanine substituted in the cytosol. isopentadecanoyl-lipoteichoic acid synthesis (n=24), unlinked, D-alanine substituted, encoded by 1623_._16_._peg_._1780.
- NADH + H+ + 14-methyl-trans-pentadec-2-enoyl-ACP → NAD + 14-methyl-pentadecanoyl-ACP in the cytosol. 14-methyl-trans-pentadec-2-enoyl-ACP:NAD+ oxidoreductase (A-specific) (EC 1.3.1.0), encoded by 1623_._16_._peg_._1856.
- ATP + NH3 + Undecaprenyl-diphospho-N-acetylmuramoyl-(N-acetylglucosamine)-L-alanyl-D-glutamyl-L-lysyl-D-alanyl-D-alanine → ADP + Phosphate + H+ + Undecaprenyl-diphospho-N-acetylmuramoyl-(N-acetylglucosamine)-L-alanyl-D-glutaminyl-L-lysyl-D-alanyl-D-alanine in the cytosol. Undecaprenyl-diphospho-N-acetylmuramoyl-(N-acetylglucosamine)- (EC 6.3.1.2), encoded by 1623_._16_._peg_._800.
- NADH + H+ + 10-methyl-trans-undec-2-enoyl-ACP → NAD + 10-methyl-undecanoyl-ACP in the cytosol. 10-methyl-trans-undec-2-enoyl-ACP:NAD+ oxidoreductase (A-specific) (EC 1.3.1.0), encoded by 1623_._16_._peg_._1856.
- Malonyl-acyl-carrierprotein- + 10-methyl-undecanoyl-ACP → CO2 + ACP + 12-methyl-3-oxo-tridecanoyl-ACP in the cytosol. 10-methyl-undecanoyl-ACP:malonyl-[acyl-carrier-protein] C-acyltransferase (decarboxylating) (EC 2.3.1.0), encoded by (1623_._16_._peg_._1866 or 1623_._16_._peg_._555) and 1623_._16_._peg_._1862.
- NADH + H+ + 6-methyl-trans-hept-2-enoyl-ACP → NAD + 6-methyl-heptanoyl-ACP in the cytosol. 6-methyl-trans-hept-2-enoyl-ACP:NAD+ oxidoreductase (A-specific) (EC 1.3.1.0), encoded by 1623_._16_._peg_._1856.
- Malonyl-acyl-carrierprotein- + 6-methyl-heptanoyl-ACP → CO2 + ACP + 8-methyl-3-oxo-nonanoyl-ACP in the cytosol. 6-methyl-heptanoyl-ACP:malonyl-[acyl-carrier-protein] C-acyltransferase (decarboxylating) (EC 2.3.1.0), encoded by (1623_._16_._peg_._1866 or 1623_._16_._peg_._555) and 1623_._16_._peg_._1862.
- H+ + dATP + GMP ⇌ GDP + dADP in the cytosol. guanylate kinase (GMP:dATP), encoded by 1623_._16_._peg_._804.
- NAD + 5beta-Cholestane-3alpha,7alpha,26-triol ⇌ NADH + H+ + 3alpha,7alpha-Dihydroxy-5beta-cholestan-26-al in the cytosol. rxn03282 (EC 1.1.1.1), encoded by 1623_._16_._peg_._1067 or 1623_._16_._peg_._1715 or 1623_._16_._peg_._586.
- H2O + Brachiose → 2 D-Glucose in the cytosol. Isomaltose 6-alpha-D-glucanohydrolase (EC 3.2.1.10), encoded by 1623_._16_._peg_._10.
- H2O + Maltopentaose ⇌ D-Glucose + Maltotetraose in the cytosol. Maltodextrin glucosidase (maltopentaose), encoded by 1623_._16_._peg_._10.
- H2O + Maltohexaose ⇌ D-Glucose + Maltopentaose in the cytosol. Maltodextrin glucosidase (maltohexaose), encoded by 1623_._16_._peg_._10.
- H2O + Maltotetraose ⇌ D-Glucose + Amylotriose in the cytosol. Maltodextrin glucosidase (maltotetraose), encoded by 1623_._16_._peg_._10.
- D-Glucose ⇌ D-Fructose in the cytosol. D-glucose aldose-ketose-isomerase (EC 5.3.1.5), encoded by 1623_._16_._peg_._646.
- ATP + D-Fructose ⇌ ADP + H+ + D-fructose-6-phosphate in the cytosol. ATP:D-fructose 6-phosphotransferase (EC 2.7.1.1, 2.7.1.4), encoded by 1623_._16_._peg_._2052.
- ITP + D-fructose-6-phosphate ⇌ H+ + IDP + D-fructose-1,6-bisphosphate in the cytosol. ITP:D-fructose-6-phosphate 1-phosphotransferase (EC 2.7.1.11), encoded by 1623_._16_._peg_._1396 or 1623_._16_._peg_._2108.
- UTP + D-fructose-6-phosphate ⇌ UDP + H+ + D-fructose-1,6-bisphosphate in the cytosol. UTP:D-fructose-6-phosphate 1-phosphotransferase (EC 2.7.1.11), encoded by 1623_._16_._peg_._1396 or 1623_._16_._peg_._2108.
- ADP + D-fructose-6-phosphate ⇌ AMP + 2 H+ + D-fructose-1,6-bisphosphate in the cytosol. ADP:D-fructose-6-phosphate 1-phosphotransferase (EC 2.7.1.146), encoded by 1623_._16_._peg_._664.
- CTP + D-fructose-6-phosphate ⇌ H+ + CDP + D-fructose-1,6-bisphosphate in the cytosol. CTP:D-fructose-6-phosphate 1-phosphotransferase (EC 2.7.1.11), encoded by 1623_._16_._peg_._1396 or 1623_._16_._peg_._2108.
- D-mannose-6-phosphate ⇌ D-fructose-6-phosphate in the cytosol. D-mannose-6-phosphate aldose-ketose-isomerase (EC 5.3.1.8), encoded by 1623_._16_._peg_._1818.
- D-glucose-6-phosphate ⇌ D-fructose-6-phosphate in the cytosol. D-glucose-6-phosphate aldose-ketose-isomerase (EC 5.3.1.9), encoded by 1623_._16_._peg_._646.
- H2O + Maltoheptaose ⇌ D-Glucose + Maltohexaose in the cytosol. Maltodextrin glucosidase (maltoheptaose), encoded by 1623_._16_._peg_._10.
- H2O + alpha-Methyl-D-glucoside ⇌ D-Glucose + Methanol in the cytosol. beta-glucosidase (methyl-alpha-D-glucoside) (EC 3.2.1.21), encoded by 1623_._16_._peg_._961.
- H2O + beta-Methylglucoside ⇌ D-Glucose + Methanol in the cytosol. beta-glucosidase (EC 3.2.1.21), encoded by 1623_._16_._peg_._961.
- → RNA transcription in the cytosol. RNA transcription, encoded by 1623_._16_._peg_._1007 and 1623_._16_._peg_._1157 and 1623_._16_._peg_._1158 and 1623_._16_._peg_._1336 and 1623_._16_._peg_._291 and 1623_._16_._peg_._398 and 1623_._16_._peg_._447 and 1623_._16_._peg_._448 and 1623_._16_._peg_._822.
- H2O + 1-tetradec-7-enoyl-sn-glycerol 3-phosphate → 2 H+ + Glycerol-3-phosphate + tetradecenoate in the cytosol. Lysophospholipase L1 (2-acylglycerophosphotidate, n-C14:1) (periplasm) (EC 3.1.1.5), encoded by 1623_._16_._peg_._281.
- H2O + N-Methylhexanamide ⇌ Methanamine + Hexanoate in the cytosol. N-Methylhexanamide amidohydrolase (EC 3.5.1.39), encoded by 1623_._16_._peg_._1999.